Galactose metabolism in Homo sapiens
Subsystem of model_modified (SysBioChalmers/EnzymeConstrained_humanModels), a genome-scale metabolic model of Homo sapiens. It holds 15 reactions and 20 genes.

1. HMR_4130, EC 2.7.1.6
   ATP + galactose => ADP + alpha-D-galactose-1-phosphate  (cytosol)
   Genes: GALK1 or GALK2

2. HMR_4131, EC 2.7.7.12
   glucose-1-phosphate + UDP-galactose <=> alpha-D-galactose-1-phosphate + UDP-glucose  (cytosol)
   Genes: GALT

3. HMR_8767, EC 2.7.7.12
   alpha-D-galactose-1-phosphate + UTP => PPi + UDP-galactose  (cytosol)
   Genes: GALT

4. HMR_4128, EC 5.1.3.2
   UDP-galactose <=> UDP-glucose  (cytosol)
   Genes: GALE

5. HMR_4132, EC 2.7.7.12
   galactose-1-phosphate + UDP-glucose => glucose-1-phosphate + UDP-galactose  (cytosol)
   Genes: GALT

6. HMR_3944, EC 2.7.7.9
   glucose-1-phosphate + UTP => PPi + UDP-glucose  (cytosol)
   Genes: UGP2

7. HMR_4303, EC 3.2.1.10, 3.2.1.20, 3.2.1.48
   H2O + sucrose => fructose + glucose  (extracellular)
   Genes: GAA or GANC

8. HMR_4414, EC 2.7.1.6
   ATP + galactose => ADP + galactose-1-phosphate  (cytosol)
   Genes: GALK1 or GALK2 or FAM227B

9. HMR_4415, EC 3.2.1.23, 3.2.1.108
   H2O + lactose => galactose + glucose  (extracellular)
   Genes: GLB1L or GLB1

10. HMR_4416, EC 3.2.1.22, 3.2.1.23
   galactosylglycerol + H2O => galactose + glycerol  (extracellular)
   Genes: GLA or GLB1 or RPL36A

11. HMR_7674, EC 2.4.1.22
   glucose + UDP-galactose => lactose + UDP  (Golgi apparatus)
   Genes: B4GALT1 or B4GALT2

12. Ketohexokinase, EC 2.7.1.3
   ATP + D-tagatose => ADP + D-tagatose-6-phosphate  (cytosol)
   Genes: KHK

13. HMR_4774, EC 2.7.1.11
   CDP + tagatose-1,6-bisphosphate <=> CTP + D-tagatose-6-phosphate  (cytosol)
   Genes: PFKP or PFKL or PFKM

14. HMR_4775, EC 2.7.1.11
   D-tagatose-6-phosphate + ITP <=> IDP + tagatose-1,6-bisphosphate  (cytosol)
   Genes: PFKP or PFKL or PFKM

15. Fructose-Bisphosphate Aldolase, EC 4.1.2.13
   D-tagatose-6-phosphate <=> DHAP + glyceraldehyde  (cytosol)
   Genes: ALDOC or ALDOA